Pathway: Glycolysis / Gluconeogenesis - Ehrlichia chaffeensis Jax
KEGG pathway echj00010
Organism: Ehrlichia chaffeensis Jax (Prokaryotes > Bacteria > Alphaproteobacteria > Ehrlichia)
Derived from the reference map by orthology, which does not show that the pathway is active here.
Class: Metabolism > Carbohydrate metabolism

Glycolysis is the process of converting glucose into pyruvate and generating small amounts of ATP (energy) and NADH (reducing power). It is a central pathway that produces important precursor metabolites: six-carbon compounds of glucose-6P and fructose-6P and three-carbon compounds of glycerone-P, glyceraldehyde-3P, glycerate-3P, phosphoenolpyruvate, and pyruvate. Acetyl-CoA, another important precursor metabolite, is produced by oxidative decarboxylation of pyruvate. When the enzyme genes of this pathway are examined in completely sequenced genomes, the reaction steps of three-carbon compounds from glycerone-P to pyruvate form a conserved core module, which is found in almost all organisms and which sometimes contains operon structures in bacterial genomes. Gluconeogenesis is a synthesis pathway of glucose from noncarbohydrate precursors. It is essentially a reversal of glycolysis with minor variations of alternative paths.

## Pyruvate oxidation, pyruvate => acetyl-CoA (module M00307, complete in this genome)
Step 1: Pyruvate + Thiamin diphosphate => 2-(alpha-Hydroxyethyl)thiamine diphosphate. Pyruvate + Thiamin diphosphate <=> 2-(alpha-Hydroxyethyl)thiamine diphosphate + CO2 (R00014, EC 1.2.4.1). Catalysed by pyruvate dehydrogenase E1 component subunit alpha: pdhA (ECHJAX_0874); pyruvate dehydrogenase E1 component subunit beta: ECHJAX_0940.
Step 2: 2-(alpha-Hydroxyethyl)thiamine diphosphate + Enzyme N6-(lipoyl)lysine <=> [Dihydrolipoyllysine-residue acetyltransferase] S-acetyldihydrolipoyllysine + Thiamin diphosphate (R03270, EC 1.2.4.1). Catalysed by pyruvate dehydrogenase E1 component subunit alpha: pdhA; pyruvate dehydrogenase E1 component subunit beta: ECHJAX_0940.
Step 3: [Dihydrolipoyllysine-residue acetyltransferase] S-acetyldihydrolipoyllysine <=> Acetyl-CoA + Enzyme N6-(dihydrolipoyl)lysine. Acetyl-CoA + Enzyme N6-(dihydrolipoyl)lysine <=> CoA + [Dihydrolipoyllysine-residue acetyltransferase] S-acetyldihydrolipoyllysine (R02569, EC 2.3.1.12). Catalysed by pyruvate dehydrogenase E2 component (dihydrolipoyllysine-residue acetyltransferase): ECHJAX_0987.
* Alternative to steps 1-3: Pyruvate => Acetyl-CoA. Pyruvate + CoA + NAD+ <=> Acetyl-CoA + CO2 + NADH + H+ (R00209, EC 1.2.1.104). Catalysed by pyruvate dehydrogenase E1 component subunit alpha: pdhA; pyruvate dehydrogenase E1 component subunit beta: ECHJAX_0940; dihydrolipoyl dehydrogenase: ECHJAX_0169, ECHJAX_0613; pyruvate dehydrogenase E2 component (dihydrolipoyllysine-residue acetyltransferase): ECHJAX_0987.
Step 4: Enzyme N6-(dihydrolipoyl)lysine <=> Enzyme N6-(lipoyl)lysine. Enzyme N6-(dihydrolipoyl)lysine + NAD+ <=> Enzyme N6-(lipoyl)lysine + NADH + H+ (R07618, EC 1.8.1.4). Catalysed by dihydrolipoyl dehydrogenase: ECHJAX_0169, ECHJAX_0613.

## Gluconeogenesis, oxaloacetate => fructose-6P (module M00003, partly present)
Step 1: Oxaloacetate => Phosphoenolpyruvate. Reaction R00431 or R00726 or R00341. No gene is listed for this step.
Step 2: Phosphoenolpyruvate <=> 2-Phospho-D-glycerate. 2-Phospho-D-glycerate <=> Phosphoenolpyruvate + H2O (R00658, EC 4.2.1.11). Catalysed by enolase 1/2/3: eno (ECHJAX_0580).
Step 3: 2-Phospho-D-glycerate <=> 3-Phospho-D-glycerate (R01518, EC 5.4.2.12). Catalysed by 2,3-bisphosphoglycerate-independent phosphoglycerate mutase: gpmI (ECHJAX_0616).
Step 4: 3-Phospho-D-glycerate <=> 3-Phospho-D-glyceroyl phosphate. ATP + 3-Phospho-D-glycerate <=> ADP + 3-Phospho-D-glyceroyl phosphate (R01512, EC 2.7.2.3). Catalysed by phosphoglycerate kinase: ECHJAX_1025.
Step 5: 3-Phospho-D-glyceroyl phosphate <=> D-Glyceraldehyde 3-phosphate. D-Glyceraldehyde 3-phosphate + Orthophosphate + NAD+ <=> 3-Phospho-D-glyceroyl phosphate + NADH + H+ (R01061, EC 1.2.1.12). Catalysed by glyceraldehyde 3-phosphate dehydrogenase (phosphorylating): gap (ECHJAX_0021).
Step 6: D-Glyceraldehyde 3-phosphate <=> Glycerone phosphate (R01015, EC 5.3.1.1). Catalysed by triosephosphate isomerase (TIM): tpiA (ECHJAX_0487).
Step 7: Glycerone phosphate + D-Glyceraldehyde 3-phosphate <=> D-Fructose 1,6-bisphosphate. Reaction R01068. No gene is listed for this step.
Step 8: D-Fructose 1,6-bisphosphate => D-Fructose 6-phosphate. D-Fructose 1,6-bisphosphate + H2O <=> D-Fructose 6-phosphate + Orthophosphate (R00762, EC 3.1.3.11). Catalysed by fructose-1,6-bisphosphatase II: glpX (ECHJAX_0754).

## Further reactions
* Pyruvate <=> Phosphoenolpyruvate. ATP + Pyruvate + Orthophosphate <=> AMP + Phosphoenolpyruvate + Diphosphate (R00206, EC 2.7.9.1). Catalysed by pyruvate, orthophosphate dikinase: ppdK (ECHJAX_0779).

## Compounds on the reference map, across all species
Pyruvate; Acetyl-CoA; D-Glucose; Acetate; Oxaloacetate; Thiamin diphosphate; Phosphoenolpyruvate; Acetaldehyde; D-Fructose 6-phosphate; D-Glucose 1-phosphate; Glycerone phosphate; D-Glyceraldehyde 3-phosphate; (S)-Lactate; 3-Phospho-D-glycerate; beta-D-Glucose; 3-Phospho-D-glyceroyl phosphate; alpha-D-Glucose; D-Fructose 1,6-bisphosphate; Ethanol; 2-Phospho-D-glycerate; alpha-D-Glucose 6-phosphate; 2,3-Bisphospho-D-glycerate; beta-D-Glucose 6-phosphate; Salicin; 2-(alpha-Hydroxyethyl)thiamine diphosphate; Arbutin; Arbutin 6-phosphate; Salicin 6-phosphate; Enzyme N6-(lipoyl)lysine; Enzyme N6-(dihydrolipoyl)lysine; [Dihydrolipoyllysine-residue acetyltransferase] S-acetyldihydrolipoyllysine

## Modules complete in this genome
* Pyruvate oxidation, pyruvate => acetyl-CoA (M00307)

## Related pathways
* Citrate cycle (TCA cycle); Pentose phosphate pathway; Pyruvate metabolism; Propanoate metabolism; Carbon fixation by Calvin cycle
